Methylglyoxal Metabolism in an organism or community that the file does not name
Subsystem of ModelinRefCondition_dudp (SystemsBioinformatics/cbmpy), a genome-scale metabolic model of an organism or community that the file does not name. It holds 3 reactions.
The model file names no subsystems; reactions are grouped by the subsystem or pathway that their identifiers have in BiGG, VMH, KEGG or MetaCyc, so a group may be only a fragment of its pathway.

1. methylglyoxal synthase (MGSA), EC 4.2.3.3
   Dihydroxyacetone phosphate -> Phosphate + Methylglyoxal  (cytosol)

2. lactoylglutathione lyase (LGTHL), EC 4.4.1.5
   Reduced glutathione + Methylglyoxal <-> (R)-S-Lactoylglutathione  (cytosol)

3. hydroxyacylglutathione hydrolase (GLYOX), EC 3.1.2.6
   H2O + (R)-S-Lactoylglutathione -> H+ + Reduced glutathione + D-Lactate  (cytosol)